mbry_add_from_modelseed.xml_model (xinlia/BuildGEM): Limonene and pinene degradation
Organism: an organism or community that the file does not name
7 reactions.
The model file names no subsystems; reactions are grouped by the subsystem or pathway that their identifiers have in BiGG, VMH, KEGG or MetaCyc, so a group may be only a fragment of its pathway.

reaction | equation | compartment | EC | gene rule | PMID
rxn04234_c0: Aldehyde:NAD+ oxidoreductase | Perillaldehyde + H2O + NAD → Perillic acid + NADH + 2 H+ | cytosol | 1.2.1.3 | - | -
rxn04275_c0: trans-2-Methyl-5-isopropylhexa-2,5-dienoyl-CoA hydro-lyase | trans-2-Methyl-5-isopropylhexa-2,5-dienoyl-CoA + H2O → 3-Hydroxy-2,6-dimethyl-5-methylene-heptanoyl-CoA | cytosol | 4.2.1.17 | - | -
rxn04274_c0: cis-2-Methyl-5-isopropylhexa-2,5-dienoyl-CoA hydro-lyase | cis-2-Methyl-5-isopropylhexa-2,5-dienoyl-CoA + H2O → 3-Hydroxy-2,6-dimethyl-5-methylene-heptanoyl-CoA | cytosol | 4.2.1.17 | - | -
rxn04259_c0: monoterpene epsilon-lactone hydrolase | (3S,6S)-6-Isopropenyl-3-methyl-2-oxo-oxepanone → (5S)-6-Hydroxy-5-isopropenyl-2-methylhexanoate | cytosol | 3.1.1.83 | - | -
rxn14136_c0: 4-isopropenyl-7-methyloxepan-2-one lactonohydrolase | (4S,7R)-4-Isopropenyl-7-methyl-2-oxo-oxepanone + H2O → (3S)-6-Hydroxy-3-isopropenyl-heptanoate + H+ | cytosol | 3.1.1.83 | - | -
rxn04257_c0: isopropenylmethyloxepan-2-one lactonohydrolase | (3S,6R)-6-Isopropenyl-3-methyl-2-oxo-oxepanone → (5R)-6-Hydroxy-5-isopropenyl-2-methylhexanoate | cytosol | 3.1.1.83 | - | -
rxn04256_c0: monoterpene epsilon-lactone hydrolase | (4R,7R)-4-Isopropenyl-7-methyl-2-oxo-oxepanone → (3R)-6-Hydroxy-3-isopropenyl-heptanoate | cytosol | 3.1.1.83 | - | -